Cardiolipin Biosynthesis CL(14:0/a-17:0/a-17:0/i-19:0) (SMP0202814, PW204507)

Organism: Homo sapiens
Category: Metabolic

Summary:
Cardiolipin (CL) is an important component of the inner mitochondrial membrane where it constitutes about 20% of the total lipid composition. It is essential for the optimal function of numerous enzymes that are involved in mitochondrial energy metabolism (Wikipedia). Cardiolipin biosynthesis occurs mainly in the mitochondria, but there also exists an alternative synthesis route for CDP-diacylglycerol that takes place in the endoplasmic reticulum. This second route may supplement this pathway. All membrane-localized enzymes are coloured dark green in the image. First, dihydroxyacetone phosphate (or glycerone phosphate) from glycolysis is used by the cytosolic enzyme glycerol-3-phosphate dehydrogenase [NAD(+)] to synthesize sn-glycerol 3-phosphate. Second, the mitochondrial outer membrane enzyme glycerol-3-phosphate acyltransferase esterifies an acyl-group to the sn-1 position of sn-glycerol 3-phosphate to form 1-acyl-sn-glycerol 3-phosphate (lysophosphatidic acid or LPA). Third, the enzyme 1-acyl-sn-glycerol-3-phosphate acyltransferase converts LPA into phosphatidic acid (PA or 1,2-diacyl-sn-glycerol 3-phosphate) by esterifying an acyl-group to the sn-2 position of the glycerol backbone. PA is then transferred to the inner mitochondrial membrane to continue cardiolipin synthesis. Fourth, magnesium-dependent phosphatidate cytidylyltransferase catalyzes the conversion of PA into CDP-diacylglycerol. Fifth, CDP-diacylglycerol--glycerol-3-phosphate 3-phosphatidyltransferase synthesizes phosphatidylglycerophosphate (PGP). Sixth, phosphatidylglycerophosphatase and protein-tyrosine phosphatase dephosphorylates PGP to form phosphatidylglycerol (PG). Last, cardiolipin synthase catalyzes the synthesis of cardiolipin by transferring a phosphatidyl group from a second CDP-diacylglycerol to PG. It requires a divalent metal cation cofactor.

Reactions among these elements:
1. Dihydroxyacetone phosphate + NADH => Glycerol 3-phosphate + NAD; catalysed by Glycerol-3-phosphate dehydrogenase [NAD(+)], cytoplasmic (GPD1)
2. Tetradecanoyl-CoA  + Glycerol 3-phosphate => Coenzyme A + LysoPA(14:0/0:0); catalysed by Glycerol-3-phosphate acyltransferase (GPAM), glycerol-3-phosphate acyltransferase

Proteins:
Glycerol-3-phosphate dehydrogenase [NAD(+)], cytoplasmic (GPD1, P21695); 1-Acyl-sn-glycerol-3-phosphate acyltransferase epsilon (AGPAT5, Q9NUQ2); Phosphatidate cytidylyltransferase 2 (CDS2, O95674); CDP-diacylglycerol--glycerol-3-phosphate 3-phosphatidyltransferase, mitochondrial (PGS1, Q32NB8); Phosphatidylglycerophosphatase and protein-tyrosine phosphatase 1 (PTPMT1, Q8WUK0); Cardiolipin synthase (CRLS1, Q9UJA2); Glycerol-3-phosphate acyltransferase

Genes in the diagram:
GPAM

Metabolites:
Anteisoheptadecanoyl-CoA; CDP-DG(a-17:0/i-19:0); Coenzyme A; Cytidine monophosphate; Cytidine triphosphate; Dihydroxyacetone phosphate; Glycerol 3-phosphate; Hydrogen Ion; LysoPA(14:0/0:0); NAD; NADH; PG(16:0/16:0); Phosphate; Pyrophosphate; Tetradecanoyl-CoA ; Water

References:
PMID 16678169, PMID 21173190, PMID 22409430, PMID 18238778, PMID 16460752, PMID 24549054, PMID 7772607, PMID 14702039, PMID 17974005